Cardiolipin Biosynthesis CL(a-13:0/i-16:0/i-16:0/i-14:0)[rac] (SMP0440055)

Organism: Homo sapiens
Category: Metabolite Pathway / Metabolic

Summary
Cardiolipin (CL) is an important component of the inner mitochondrial membrane where it constitutes about 20% of the total lipid composition. It is essential for the optimal function of numerous enzymes that are involved in mitochondrial energy metabolism (Wikipedia). Cardiolipin biosynthesis occurs mainly in the mitochondria, but there also exists an alternative synthesis route for CDP-diacylglycerol that takes place in the endoplasmic reticulum. This second route may supplement this pathway. All membrane-localized enzymes are coloured dark green in the image. First, dihydroxyacetone phosphate (or glycerone phosphate) from glycolysis is used by the cytosolic enzyme glycerol-3-phosphate dehydrogenase [NAD(+)] to synthesize sn-glycerol 3-phosphate. Second, the mitochondrial outer membrane enzyme glycerol-3-phosphate acyltransferase esterifies an acyl-group to the sn-1 position of sn-glycerol 3-phosphate to form 1-acyl-sn-glycerol 3-phosphate (lysophosphatidic acid or LPA). Third, the enzyme 1-acyl-sn-glycerol-3-phosphate acyltransferase converts LPA into phosphatidic acid (PA or 1,2-diacyl-sn-glycerol 3-phosphate) by esterifying an acyl-group to the sn-2 position of the glycerol backbone. PA is then transferred to the inner mitochondrial membrane to continue cardiolipin synthesis. Fourth, magnesium-dependent phosphatidate cytidylyltransferase catalyzes the conversion of PA into CDP-diacylglycerol. Fifth, CDP-diacylglycerol--glycerol-3-phosphate 3-phosphatidyltransferase synthesizes phosphatidylglycerophosphate (PGP). Sixth, phosphatidylglycerophosphatase and protein-tyrosine phosphatase dephosphorylates PGP to form phosphatidylglycerol (PG). Last, cardiolipin synthase catalyzes the synthesis of cardiolipin by transferring a phosphatidyl group from a second CDP-diacylglycerol to PG. It requires a divalent metal cation cofactor.

References
PMID 16678169, PMID 21173190, PMID 22409430, PMID 18238778, PMID 16460752, PMID 24549054, PMID 7772607, PMID 14702039, PMID 17974005